De Novo Triacylglycerol Biosynthesis TG(10:0/i-16:0/i-19:0) (SMP0032202, PW033101)

Organism: Homo sapiens
Category: Metabolic

Description
A triglyceride (TG, triacylglycerol, TAG, or triacylglyceride) is an ester derived from glycerol and three fatty acids. Triglycerides are the main constituents of body fat in humans and other animals, as well as vegetable fat. They are also present in the blood to enable the bidirectional transference of adipose fat and blood glucose from the liver, and are a major component of human skin oils. (Wikipedia) De novo biosynthesis of triglycerides is also known as the phosphatidic acid pathway, and it is mainly associated with the liver and adipose tissue. All membrane-localized enzymes are coloured dark green in the image. First, dihydroxyacetone phosphate (or glycerone phosphate) from glycolysis is used by the cytosolic enzyme glycerol-3-phosphate dehydrogenase [NAD(+)] to synthesize sn-glycerol 3-phosphate. Second, the mitochondrial outer membrane enzyme glycerol-3-phosphate acyltransferase esterifies an acyl-group to the sn-1 position of sn-glycerol 3-phosphate to form 1-acyl-sn-glycerol 3-phosphate (lysophosphatidic acid or LPA). The next three steps are localized to the endoplasmic reticulum membrane. The enzyme 1-acyl-sn-glycerol-3-phosphate acyltransferase converts LPA into phosphatidic acid (1,2-diacyl-sn-glycerol 3-phosphate) by esterifying an acyl-group to the sn-2 position of the glycerol backbone. Next, magnesium-dependent phosphatidate phosphatase catalyzes the conversion of phosphatidic acid into diacylglycerol. Last, the enzyme diacylglycerol O-acyltransferase synthesizes triacylglycerol from diacylglycerol and a fatty acyl-CoA.

Steps
1. NADH + Dihydroxyacetone phosphate + Hydrogen Ion => NAD + Glycerol 3-phosphate; catalysed by Glycerol-3-phosphate dehydrogenase [NAD(+)], cytoplasmic (GPD1)
2. Decanoyl-CoA + Glycerol 3-phosphate => Coenzyme A + LPA(10:0/0:0); catalysed by Glycerol-3-phosphate acyltransferase 1, mitochondrial (GPAM)
3. Isohexadecanoyl-CoA + LPA(10:0/0:0) => Coenzyme A + PA(10:0/i-16:0); catalysed by 1-acyl-sn-glycerol-3-phosphate acyltransferase alpha (AGPAT1)
4. Water + PA(10:0/i-16:0) => DG(10:0/i-16:0/0:0) + Phosphate; catalysed by Phosphatidate phosphatase LPIN1 (LPIN1)
5. DG(10:0/i-16:0/0:0) + Isononadecanoyl-CoA => Coenzyme A + TG(10:0/i-16:0/i-19:0); catalysed by Diacylglycerol O-acyltransferase 1 (DGAT1)

Linked pathways
Glycolysis via Dihydroxyacetone phosphate

Proteins
Glycerol-3-phosphate acyltransferase 1, mitochondrial (GPAM, Q9HCL2); Glycerol-3-phosphate dehydrogenase [NAD(+)], cytoplasmic (GPD1, P21695); 1-acyl-sn-glycerol-3-phosphate acyltransferase alpha (AGPAT1, Q99943); Diacylglycerol O-acyltransferase 1 (DGAT1, O75907); Phosphatidate phosphatase LPIN1 (LPIN1, Q14693)

Metabolites
Coenzyme A; DG(10:0/i-16:0/0:0); Decanoyl-CoA; Dihydroxyacetone phosphate; Glycerol 3-phosphate; Hydrogen Ion; Isohexadecanoyl-CoA; Isononadecanoyl-CoA; LPA(10:0/0:0); NAD; NADH; PA(10:0/i-16:0); Phosphate; TG(10:0/i-16:0/i-19:0); Water

References
PMID 18238778, PMID 21873652, PMID 16214399, PMID 8944226, PMID 24549054, PMID 7772607, PMID 14702039, PMID 17974005